Cardiolipin Biosynthesis CL(20:4(5Z,8Z,11Z,14Z)/22:6(4Z,7Z,10Z,13Z,16Z,19Z)/22:6(4Z,7Z,10Z,13Z,16Z,19Z)/18:2(9Z,12Z)) (SMP0029806, PW030683)

Organism: Homo sapiens
Category: Metabolite Pathway / Metabolic

Description:
Cardiolipin (CL) is an important component of the inner mitochondrial membrane where it constitutes about 20% of the total lipid composition. It is essential for the optimal function of numerous enzymes that are involved in mitochondrial energy metabolism. (Wikipedia) Cardiolipin biosynthesis occurs mainly in the mitochondria, but there also exists an alternative synthesis route for CDP-diacylglycerol that takes place in the endoplasmic reticulum. This second route may supplement this pathway. All membrane-localized enzymes are coloured dark green in the image. First, dihydroxyacetone phosphate (or glycerone phosphate) from glycolysis is used by the cytosolic enzyme glycerol-3-phosphate dehydrogenase [NAD(+)] to synthesize sn-glycerol 3-phosphate. Second, the mitochondrial outer membrane enzyme glycerol-3-phosphate acyltransferase esterifies an acyl-group to the sn-1 position of sn-glycerol 3-phosphate to form 1-acyl-sn-glycerol 3-phosphate (lysophosphatidic acid or LPA). Third, the enzyme 1-acyl-sn-glycerol-3-phosphate acyltransferase converts LPA into phosphatidic acid (PA or 1,2-diacyl-sn-glycerol 3-phosphate) by esterifying an acyl-group to the sn-2 position of the glycerol backbone. PA is then transferred to the inner mitochondrial membrane to continue cardiolipin synthesis. Fourth, magnesium-dependent phosphatidate cytidylyltransferase catalyzes the conversion of PA into CDP-diacylglycerol. Fifth, CDP-diacylglycerol--glycerol-3-phosphate 3-phosphatidyltransferase synthesizes phosphatidylglycerophosphate (PGP). Sixth, phosphatidylglycerophosphatase and protein-tyrosine phosphatase dephosphorylates PGP to form phosphatidylglycerol (PG). Last, cardiolipin synthase catalyzes the synthesis of cardiolipin by transferring a phosphatidyl group from a second CDP-diacylglycerol to PG. It requires a divalent metal cation cofactor.

Proteins:
Phosphatidate cytidylyltransferase 2 (CDS2, O95674); Cardiolipin synthase (CRLS1, Q9UJA2); CDP-diacylglycerol--glycerol-3-phosphate 3-phosphatidyltransferase, mitochondrial (PGS1, Q32NB8); Glycerol-3-phosphate acyltransferase 1, mitochondrial (GPAM, Q9HCL2); Glycerol-3-phosphate dehydrogenase [NAD(+)], cytoplasmic (GPD1, P21695); Phosphatidylglycerophosphatase and protein-tyrosine phosphatase 1 (PTPMT1, Q8WUK0); 1-acyl-sn-glycerol-3-phosphate acyltransferase epsilon (AGPAT5, Q9NUQ2)

Metabolites:
Arachidonyl-CoA; CDP-DG(20:4(5Z,8Z,11Z,14Z)/22:6(4Z,7Z,10Z,13Z,16Z,19Z)); CDP-DG(22:6(4Z,7Z,10Z,13Z,16Z,19Z)/18:2(9Z,12Z)); CL(20:4(5Z,8Z,11Z,14Z)/22:6(4Z,7Z,10Z,13Z,16Z,19Z)/22:6(4Z,7Z,10Z,13Z,16Z,19Z)/18:2(9Z,12Z)); Coenzyme A; Cytidine monophosphate; Cytidine triphosphate; Dihydroxyacetone phosphate; Docosahexaenoyl-CoA; Glycerol 3-phosphate; Hydrogen Ion; LPA(20:4(5Z,8Z,11Z,14Z)/0:0); NAD; NADH; PA(20:4(5Z,8Z,11Z,14Z)/22:6(4Z,7Z,10Z,13Z,16Z,19Z)); PG(20:4(5Z,8Z,11Z,14Z)/22:6(4Z,7Z,10Z,13Z,16Z,19Z)); PGP(20:4(5Z,8Z,11Z,14Z)/22:6(4Z,7Z,10Z,13Z,16Z,19Z)); Phosphate; Pyrophosphate; Water

Steps:
1. NADH + Dihydroxyacetone phosphate + Hydrogen Ion => NAD + Glycerol 3-phosphate; enzyme: Glycerol-3-phosphate dehydrogenase [NAD(+)], cytoplasmic (GPD1)
2. Arachidonyl-CoA + Glycerol 3-phosphate => Coenzyme A + LPA(20:4(5Z,8Z,11Z,14Z)/0:0); enzyme: Glycerol-3-phosphate acyltransferase 1, mitochondrial (GPAM)
3. Docosahexaenoyl-CoA + LPA(20:4(5Z,8Z,11Z,14Z)/0:0) => Coenzyme A + PA(20:4(5Z,8Z,11Z,14Z)/22:6(4Z,7Z,10Z,13Z,16Z,19Z)); enzyme: 1-acyl-sn-glycerol-3-phosphate acyltransferase epsilon (AGPAT5)
4. Cytidine triphosphate + PA(20:4(5Z,8Z,11Z,14Z)/22:6(4Z,7Z,10Z,13Z,16Z,19Z)) => CDP-DG(20:4(5Z,8Z,11Z,14Z)/22:6(4Z,7Z,10Z,13Z,16Z,19Z)) + Pyrophosphate; enzyme: Phosphatidate cytidylyltransferase 2 (CDS2); EC 2.7.7.41
5. CDP-DG(20:4(5Z,8Z,11Z,14Z)/22:6(4Z,7Z,10Z,13Z,16Z,19Z)) + Glycerol 3-phosphate => PGP(20:4(5Z,8Z,11Z,14Z)/22:6(4Z,7Z,10Z,13Z,16Z,19Z)) + Cytidine monophosphate; enzyme: CDP-diacylglycerol--glycerol-3-phosphate 3-phosphatidyltransferase, mitochondrial (PGS1); EC 2.7.8.5
6. PGP(20:4(5Z,8Z,11Z,14Z)/22:6(4Z,7Z,10Z,13Z,16Z,19Z)) + Water => PG(20:4(5Z,8Z,11Z,14Z)/22:6(4Z,7Z,10Z,13Z,16Z,19Z)) + Phosphate; enzyme: Phosphatidylglycerophosphatase and protein-tyrosine phosphatase 1 (PTPMT1)
7. PG(20:4(5Z,8Z,11Z,14Z)/22:6(4Z,7Z,10Z,13Z,16Z,19Z)) + CDP-DG(22:6(4Z,7Z,10Z,13Z,16Z,19Z)/18:2(9Z,12Z)) => Cytidine monophosphate + CL(20:4(5Z,8Z,11Z,14Z)/22:6(4Z,7Z,10Z,13Z,16Z,19Z)/22:6(4Z,7Z,10Z,13Z,16Z,19Z)/18:2(9Z,12Z)); enzyme: Cardiolipin synthase (CRLS1)

Linked pathways:
Glycolysis via Dihydroxyacetone phosphate

References:
PMID 16678169, PMID 21173190, PMID 22409430, PMID 18238778, PMID 16460752, PMID 24549054, PMID 7772607, PMID 14702039, PMID 17974005